One subsystem of AGORA2 Eubacterium sp 14 2, a genome-scale metabolic model of Eubacterium sp 14 2, version 2.01: 4 reactions and 13 genes.

1. b-galactosidase, EC 3.2.1.23
   H2O + Lactose => D-Galactose + D-glucose  (cytosol)
   Genes: C805_RS11610 or C805_RS07975 or C805_RS07475 or C805_RS10745 or C805_RS07825 or C805_RS09955
   MetaNetX MNXR93705

2. Galactokinase, EC 2.7.1.6
   ATP + D-Galactose => ADP + D-galactopyranose 1-phosphate + H+  (cytosol)
   Genes: C805_RS24810
   MetaNetX MNXR32659

3. Galactose-1-Phosphate Uridylyltransferase, EC 2.7.7.10, 2.7.7.64
   D-galactopyranose 1-phosphate + H+ + UTP <=> Diphosphate + UDP-D-galactose(2-)  (cytosol)
   Genes: C805_RS24805
   Rhea 14212; KEGG R00502; MetaNetX MNXR100014

4. UDPglucose 4-Epimerase, EC 5.1.3.2
   UDPglucose <=> UDP-D-galactose(2-)  (cytosol)
   Genes: C805_RS22130 or C805_RS22270 or C805_RS22330 or C805_RS09155 or C805_RS18465
   KEGG R00291; MetaNetX MNXR105057

Subsystem: Galactose metabolism